AGORA2 Escherichia coli DEC7C: genome-scale metabolic model of Escherichia coli DEC7C (version 2.01)
AGORA2 reconstructs the metabolism of human-associated microbes: drafts from KBase/ModelSEED refined with the DEMETER pipeline (Heinken et al. 2023, PMID 36658342).

The model has 3578 reactions, 3109 metabolites and 1392 genes. Metabolites by compartment: cytosol 1989, extracellular space 560, periplasm 560.

Subsystems (reactions, genes):
- Transport, periplasmatic: 1154, 0
- Exchange/demand reaction: 580, 121
- Glycerophospholipid metabolism: 190, 70
- Drug metabolism: 185, 4
- Fatty acid synthesis: 132, 14
- Nucleotide interconversion: 85, 70
- Arginine and proline metabolism: 44, 63
- Cell wall biosynthesis: 39, 36
- Reactions with no subsystem: 39, 18
- Glycolysis/gluconeogenesis: 38, 70
- Xenobiotics metabolism: 35, 43
- Phenylalanine metabolism: 34, 39
- Pyruvate metabolism: 34, 72
- Valine, leucine, and isoleucine metabolism: 32, 39
- Lipopolysaccharide biosynthesis: 31, 30
- Pentose phosphate pathway: 29, 39
- Methionine and cysteine metabolism: 29, 40
- Folate metabolism: 29, 32
- Pentose and glucuronate interconversions: 28, 49
- Ubiquinone and other terpenoid-quinone biosynthesis: 28, 17
- Fructose and mannose metabolism: 28, 60
- Starch and sucrose metabolism: 27, 33
- Citric acid cycle: 26, 39
- Flavonoid, isoflavonoid, and polyphenol metabolism: 23, 21
- Pyrimidine synthesis: 23, 22
- Glycine, serine, alanine, and threonine metabolism: 22, 40
- Glyoxylate and dicarboxylate metabolism: 21, 42
- Lysine metabolism: 21, 25
- Fatty acid oxidation: 21, 24
- Vitamin B12 metabolism: 21, 14
- NAD metabolism: 21, 26
- Terpenoid backbone biosynthesis: 20, 16
- Biotin metabolism: 19, 12
- Propanoate metabolism: 18, 35
- Tryptophan metabolism: 18, 28
- Peptide metabolism: 18, 11
- Purine catabolism: 17, 22
- Aminosugar metabolism: 17, 31
- Pyrimidine catabolism: 16, 18
- Vitamin B2 metabolism: 16, 19
- Histidine metabolism: 16, 18
- Vitamin B6 metabolism: 15, 18
- Miscellaneous: 15, 30
- Thiamine metabolism: 15, 22
- Galactose metabolism: 15, 23
- CoA synthesis: 13, 11
- Glutamate metabolism: 13, 21
- Sulfur metabolism: 13, 26
- Purine synthesis: 13, 14
- Alanine and aspartate metabolism: 12, 17
- Glutathione metabolism: 11, 26
- Inositol phosphate metabolism: 11, 9
- Tyrosine metabolism: 10, 21
- Sphingolipid metabolism: 10, 6
- Butanoate metabolism: 9, 10
- Urea cycle: 9, 19
- Heme synthesis: 9, 11
- Ascorbate and aldarate metabolism: 8, 16
- Beta-alanine metabolism: 8, 18
- Nitrogen metabolism: 7, 6
- Bile acid metabolism: 6, 2
- Plant polysaccharide degradation: 6, 6
- Nucleotide sugar metabolism: 6, 11
- N-glycan degradation: 6, 6
- Others: 6, 8
- Vitamin A metabolism: 6, 14
- Methane metabolism: 5, 6
- O-glycan degradation: 5, 3
- Unassigned: 5, 8
- Aminobenzoate degradation: 4, 6
- Nucleotide salvage pathway: 4, 6
- Phenylpropanoid biosynthesis: 4, 2
- Cholesterol metabolism: 4, 4
- Squalene and cholesterol synthesis: 4, 7
- Geraniol degradation: 4, 9
- Fluorobenzoate degradation: 3, 1
- Benzoate degradation: 3, 2
- Steroid metabolism: 3, 5
- Tetrahydrobiopterin metabolism: 3, 2
- Fatty acid biosynthesis: 3, 2
- ROS detoxification: 3, 9
- Zeatin biosynthesis: 2, 2
- Toluene degradation: 2, 3
- Atrazine degradation: 2, 2
- Oxidative phosphorylation: 2, 4
- Biosynthesis of siderophore group nonribosomal peptides: 2, 4
- Polyketide sugar unit biosynthesis: 2, 2
- Primary amine metabolism: 2, 2
- Diterpenoid biosynthesis: 2, 1
- tRNA Charging: 2, 3
- Bile acid synthesis: 2, 11
- Taurine and hypotaurine metabolism: 2, 6
- Histone phosphorylation: 2, 5
- Limonene and pinene degradation: 2, 3
- Naphthalene degradation: 2, 4
- CoA catabolism: 2, 3
- Selenoamino acid metabolism: 2, 5
- Carbon fixation pathways in prokaryotes: 1, 4
- Glycine, serine and threonine metabolism: 1, 1
- Transport, extracellular: 1, 0
- C5-branched dibasic acid metabolism: 1, 2
- Nicotine degradation: 1, 1
- Heparan sulfate degradation: 1, 1
- Glycosphingolipid metabolism: 1, 1
- Arachidonic acid metabolism: 1, 2
- D-Arginine and D-ornithine metabolism: 1, 2
- Cyanoamino acid metabolism: 1, 3
- Lipoate metabolism: 1, 2
- Carbon fixation in photosynthetic organisms: 1, 1
- Isoquinoline alkaloid biosynthesis: 1, 1